# Cardiolipin Biosynthesis CL(22:5(7Z,10Z,13Z,16Z,19Z)/20:3(11Z,14Z,17Z)/22:5(4Z,7Z,10Z,13Z,16Z)/22:5(4Z,7Z,10Z,13Z,16Z)) (SMP0249512)

Organism: Homo sapiens
Category: Metabolite Pathway / Metabolic

## Summary
Cardiolipin (CL) is an important component of the inner mitochondrial membrane where it constitutes about 20% of the total lipid composition. It is essential for the optimal function of numerous enzymes that are involved in mitochondrial energy metabolism (Wikipedia). Cardiolipin biosynthesis occurs mainly in the mitochondria, but there also exists an alternative synthesis route for CDP-diacylglycerol that takes place in the endoplasmic reticulum. This second route may supplement this pathway. All membrane-localized enzymes are coloured dark green in the image. First, dihydroxyacetone phosphate (or glycerone phosphate) from glycolysis is used by the cytosolic enzyme glycerol-3-phosphate dehydrogenase [NAD(+)] to synthesize sn-glycerol 3-phosphate. Second, the mitochondrial outer membrane enzyme glycerol-3-phosphate acyltransferase esterifies an acyl-group to the sn-1 position of sn-glycerol 3-phosphate to form 1-acyl-sn-glycerol 3-phosphate (lysophosphatidic acid or LPA). Third, the enzyme 1-acyl-sn-glycerol-3-phosphate acyltransferase converts LPA into phosphatidic acid (PA or 1,2-diacyl-sn-glycerol 3-phosphate) by esterifying an acyl-group to the sn-2 position of the glycerol backbone. PA is then transferred to the inner mitochondrial membrane to continue cardiolipin synthesis. Fourth, magnesium-dependent phosphatidate cytidylyltransferase catalyzes the conversion of PA into CDP-diacylglycerol. Fifth, CDP-diacylglycerol--glycerol-3-phosphate 3-phosphatidyltransferase synthesizes phosphatidylglycerophosphate (PGP). Sixth, phosphatidylglycerophosphatase and protein-tyrosine phosphatase dephosphorylates PGP to form phosphatidylglycerol (PG). Last, cardiolipin synthase catalyzes the synthesis of cardiolipin by transferring a phosphatidyl group from a second CDP-diacylglycerol to PG. It requires a divalent metal cation cofactor.

## Proteins
Glycerol-3-phosphate dehydrogenase [NAD(+)], cytoplasmic (GPD1, P21695); 1-Acyl-sn-glycerol-3-phosphate acyltransferase epsilon (AGPAT5, Q9NUQ2); Phosphatidate cytidylyltransferase 2 (CDS2, O95674); CDP-diacylglycerol--glycerol-3-phosphate 3-phosphatidyltransferase, mitochondrial (PGS1, Q32NB8); Phosphatidylglycerophosphatase and protein-tyrosine phosphatase 1 (PTPMT1, Q8WUK0); Cardiolipin synthase (CRLS1, Q9UJA2); Glycerol-3-phosphate acyltransferase

## Genes in the diagram
GPAM

## Metabolites
CDP-DG(22:5(4Z,7Z,10Z,13Z,16Z)/22:5(4Z,7Z,10Z,13Z,16Z)); Clupanodonoyl-CoA; Coenzyme A; Cytidine monophosphate; Cytidine triphosphate; Dihydroxyacetone phosphate; Eicosatrienoyl-CoA; Glycerol 3-phosphate; Hydrogen Ion; LysoPA(22:5(7Z,10Z,13Z,16Z,19Z)/0:0); NAD; NADH; PG(16:0/16:0); Phosphate; Pyrophosphate; Water

## Reactions among these elements
1. Dihydroxyacetone phosphate + NADH => Glycerol 3-phosphate + NAD; catalyst: Glycerol-3-phosphate dehydrogenase [NAD(+)], cytoplasmic (GPD1)
2. Clupanodonoyl-CoA + Glycerol 3-phosphate => Coenzyme A + LysoPA(22:5(7Z,10Z,13Z,16Z,19Z)/0:0); catalyst: Glycerol-3-phosphate acyltransferase (GPAM)

## References
PMID 16678169, PMID 21173190, PMID 22409430, PMID 16460752, PMID 24549054, PMID 7772607, PMID 14702039, PMID 17974005